purine deoxyribonucleosides degradation I in an organism or community that the file does not name
Subsystem of output_pathwaytools_IAI1 (PaulineGHG/aucomana), a genome-scale metabolic model of an organism or community that the file does not name. It holds 4 reactions and 2 genes.

reaction | equation | compartment | EC | gene rule | PMID
adenosine deaminase | H+ + H2O + 2'-deoxyadenosine -> ammonium + 2'-deoxyinosine | cytosol | - | ECIAI1_1674 | -
purine-nucleoside phosphorylase | 2'-deoxyinosine + phosphate <-> hypoxanthine + 2-deoxy-α-D-ribose 1-phosphate | cytosol | - | ECIAI1_4607 | -
purine-nucleoside phosphorylase | 2'-deoxyadenosine + phosphate <-> adenine + 2-deoxy-α-D-ribose 1-phosphate | cytosol | - | ECIAI1_4607 | -
purine-nucleoside phosphorylase | 2'-deoxyguanosine + phosphate <-> guanine + 2-deoxy-α-D-ribose 1-phosphate | cytosol | - | ECIAI1_4607 | -

Genes: ECIAI1_1674, ECIAI1_4607